One subsystem of MAGs_co_1157 (ParkinsonLab/ChickenGIT_modeling), a genome-scale metabolic model of an organism or community that the file does not name: 5 reactions and 2 genes.

1. IMP:NAD+ oxidoreductase, EC 1.1.1.205, 1.2.1.14
   H2O + NAD + IMP <=> H+ + NADH + XMP  (cytosol)
   Genes: MAGs_co_1157_fna1_3080_1662
   KEGG R01130; MetaNetX MNXR100830

2. Deoxyguanosine:orthophosphate ribosyltransferase, EC 2.4.2.2, 2.4.2.4
   Phosphate + Deoxyguanosine <=> deoxyribose-1-phosphate + Guanine  (cytosol)
   Genes: MAGs_co_1157_fna11_34137_35429
   KEGG R01969; MetaNetX MNXR103346

3. deoxyuridine:orthophosphate 2-deoxy-D-ribosyltransferase, EC 2.4.2.2, 2.4.2.4
   Phosphate + Deoxyuridine <=> Uracil + deoxyribose-1-phosphate  (cytosol)
   Genes: MAGs_co_1157_fna11_34137_35429
   KEGG R02484; MetaNetX MNXR97818

4. Deoxyinosine:orthophosphate ribosyltransferase, EC 2.4.2.2, 2.4.2.4
   Phosphate + Deoxyinosine <=> HYXN + deoxyribose-1-phosphate  (cytosol)
   Genes: MAGs_co_1157_fna11_34137_35429
   KEGG R02748; MetaNetX MNXR103348

5. 6-thioinosine 5'-monophosphate:NAD+ oxidoreductase, EC 1.1.1.205, 1.2.1.14
   H2O + NAD + 6-Thioinosine 5'-monophosphate <=> H+ + NADH + 6-Thioxanthine 5'-monophosphate  (cytosol)
   Genes: MAGs_co_1157_fna1_3080_1662
   KEGG R08240; MetaNetX MNXR95106

Subsystem: inosine 5'-phosphate degradation